# De Novo Triacylglycerol Biosynthesis TG(14:0/20:2(11Z,14Z)/22:2(13Z,16Z)) (SMP0072975, PW073991)

Organism: Bos taurus
Category: Metabolic

## Summary
A triglyceride (TG, triacylglycerol, TAG, or triacylglyceride) is an ester derived from glycerol and three fatty acids. Triglycerides are the main constituents of body fat in humans and other animals, as well as vegetable fat. They are also present in the blood to enable the bidirectional transference of adipose fat and blood glucose from the liver, and are a major component of human skin oils (Wikipedia). De novo biosynthesis of triglycerides is also known as the phosphatidic acid pathway, and it is mainly associated with the liver and adipose tissue. All membrane-localized enzymes are coloured dark green in the image. First, dihydroxyacetone phosphate (or glycerone phosphate) from glycolysis is used by the cytosolic enzyme glycerol-3-phosphate dehydrogenase [NAD(+)] to synthesize sn-glycerol 3-phosphate. Second, the mitochondrial outer membrane enzyme glycerol-3-phosphate acyltransferase esterifies an acyl-group to the sn-1 position of sn-glycerol 3-phosphate to form 1-acyl-sn-glycerol 3-phosphate (lysophosphatidic acid or LPA). The next three steps are localized to the endoplasmic reticulum membrane. The enzyme 1-acyl-sn-glycerol-3-phosphate acyltransferase converts LPA into phosphatidic acid (1,2-diacyl-sn-glycerol 3-phosphate) by esterifying an acyl-group to the sn-2 position of the glycerol backbone. Next, magnesium-dependent phosphatidate phosphatase catalyzes the conversion of phosphatidic acid into diacylglycerol. Last, the enzyme diacylglycerol O-acyltransferase synthesizes triacylglycerol from diacylglycerol and a fatty acyl-CoA.

## Reactions
1. NADH + Dihydroxyacetone phosphate + Hydrogen Ion => NAD + Glycerol 3-phosphate; enzyme: Glycerol-3-phosphate dehydrogenase [NAD(+)], cytoplasmic (GPD1)
2. Tetradecanoyl-CoA + Glycerol 3-phosphate => Coenzyme A + LPA(14:0/0:0); enzyme: Dihydroxyacetone phosphate acyltransferase (GNPAT)
3. Transport: LPA(14:0/0:0) [Mitochondrial Outer Membrane] => LPA(14:0/0:0) [Endoplasmic Reticulum Membrane]
4. LPA(14:0/0:0) + Eicosadienoyl-CoA => Coenzyme A + PA(14:0/20:2(11Z,14Z)); enzyme: 1-acyl-sn-glycerol-3-phosphate acyltransferase alpha (AGPAT1)
5. Water + PA(14:0/20:2(11Z,14Z)) => DG(14:0/20:2(11Z,14Z)/0:0) + Phosphate; enzyme: Lipin 1 (LPIN1)
6. DG(14:0/20:2(11Z,14Z)/0:0) + Docosadienoyl-CoA => Coenzyme A + TG(14:0/20:2(11Z,14Z)/22:2(13Z,16Z)); enzyme: Diacylglycerol O-acyltransferase 1 (DGAT1)

## Linked pathways
Glycolysis via Dihydroxyacetone phosphate

## Proteins
Glycerol-3-phosphate dehydrogenase [NAD(+)], cytoplasmic (GPD1, Q5EA88); Dihydroxyacetone phosphate acyltransferase (GNPAT, A4IF87); Lipin 1 (LPIN1, E1BPE8); Diacylglycerol O-acyltransferase 1 (DGAT1, Q8MK44); 1-acyl-sn-glycerol-3-phosphate acyltransferase alpha (AGPAT1, Q95JH2)

## Metabolites
Coenzyme A; DG(14:0/20:2(11Z,14Z)/0:0); Dihydroxyacetone phosphate; Docosadienoyl-CoA; Eicosadienoyl-CoA; Glycerol 3-phosphate; Hydrogen Ion; LPA(14:0/0:0); NAD; NADH; PA(14:0/20:2(11Z,14Z)); Phosphate; TG(14:0/20:2(11Z,14Z)/22:2(13Z,16Z)); Tetradecanoyl-CoA; Water